A KEGG organism pathway
Organism: Zymomonas mobilis subsp. pomaceae ATCC 29192 (Prokaryotes > Bacteria > Alphaproteobacteria > Zymomonas)
Projected from a reference pathway through KEGG orthologs, so not all of it need apply to this organism.

[Reaction sequence 1]
(1) D-Fructose 6-phosphate => D-Glucosamine 6-phosphate. L-Glutamine + D-Fructose 6-phosphate <=> L-Glutamate + D-Glucosamine 6-phosphate (R00768, EC 2.6.1.16). Catalysed by glutamine---fructose-6-phosphate transaminase (isomerizing): Zymop_1066.
(2) D-Glucosamine 6-phosphate => alpha-D-Glucosamine 1-phosphate. alpha-D-Glucosamine 1-phosphate <=> D-Glucosamine 6-phosphate (R02060, EC 5.4.2.10). Catalysed by phosphoglucosamine mutase: Zymop_0276.
(3) alpha-D-Glucosamine 1-phosphate => N-Acetyl-alpha-D-glucosamine 1-phosphate. Acetyl-CoA + alpha-D-Glucosamine 1-phosphate <=> CoA + N-Acetyl-alpha-D-glucosamine 1-phosphate (R05332, EC 2.3.1.157). Catalysed by bifunctional UDP-N-acetylglucosamine pyrophosphorylase / glucosamine-1-phosphate N-acetyltransferase: Zymop_0719.
(4) N-Acetyl-alpha-D-glucosamine 1-phosphate => UDP-N-acetyl-alpha-D-glucosamine. UTP + N-Acetyl-alpha-D-glucosamine 1-phosphate <=> Diphosphate + UDP-N-acetyl-alpha-D-glucosamine (R00416, EC 2.7.7.23). Catalysed by bifunctional UDP-N-acetylglucosamine pyrophosphorylase / glucosamine-1-phosphate N-acetyltransferase: Zymop_0719.
(5) UDP-N-acetyl-alpha-D-glucosamine => UDP-N-acetyl-3-(1-carboxyvinyl)-D-glucosamine. Phosphoenolpyruvate + UDP-N-acetyl-alpha-D-glucosamine <=> UDP-N-acetyl-3-(1-carboxyvinyl)-D-glucosamine + Orthophosphate (R00660, EC 2.5.1.7). Catalysed by UDP-N-acetylglucosamine 1-carboxyvinyltransferase: Zymop_1392.
(6) UDP-N-acetyl-3-(1-carboxyvinyl)-D-glucosamine => UDP-N-acetylmuramate. UDP-N-acetylmuramate + NAD+ <=> UDP-N-acetyl-3-(1-carboxyvinyl)-D-glucosamine + NADH + H+ (R03191, EC 1.3.1.98). Catalysed by UDP-N-acetylmuramate dehydrogenase: Zymop_0430. Alternatively: UDP-N-acetylmuramate + NADP+ <=> UDP-N-acetyl-3-(1-carboxyvinyl)-D-glucosamine + NADPH + H+ (R03192, EC 1.3.1.98). Catalysed by UDP-N-acetylmuramate dehydrogenase: Zymop_0430.

[Reaction sequence 2]
(1) GDP-mannose => GDP-4-dehydro-6-deoxy-D-mannose. GDP-mannose <=> GDP-4-dehydro-6-deoxy-D-mannose + H2O (R00888, EC 4.2.1.47). Catalysed by GDPmannose 4,6-dehydratase: Zymop_1691.
(2) GDP-4-dehydro-6-deoxy-D-mannose => GDP-6-deoxy-D-mannose. GDP-6-deoxy-D-mannose + NAD+ <=> GDP-4-dehydro-6-deoxy-D-mannose + NADH + H+ (R03397, EC 1.1.1.281). Catalysed by GDP-4-dehydro-6-deoxy-D-mannose reductase: Zymop_1692. Alternatively: GDP-6-deoxy-D-mannose + NADP+ <=> GDP-4-dehydro-6-deoxy-D-mannose + NADPH + H+ (R03399, EC 1.1.1.281). Catalysed by GDP-4-dehydro-6-deoxy-D-mannose reductase: Zymop_1692.

[Reaction sequence 3]
(1) UDP-glucose => UDP-glucuronate. UDP-glucose + H2O + 2 NAD+ <=> UDP-glucuronate + 2 NADH + 2 H+ (R00286, EC 1.1.1.22). Catalysed by UDPglucose 6-dehydrogenase: Zymop_0445.
(2) UDP-glucuronate <=> UDP-D-galacturonate (R01385, EC 5.1.3.6). Catalysed by UDP-glucuronate 4-epimerase: Zymop_0327.

[Reaction sequence 4 (genes listed for only part of it)]
(1) D-Ribulose 5-phosphate => D-Arabinose 5-phosphate. D-Arabinose 5-phosphate <=> D-Ribulose 5-phosphate (R01530, EC 5.3.1.13). Catalysed by arabinose-5-phosphate isomerase: Zymop_1569.
(2) D-Arabinose 5-phosphate => 3-Deoxy-D-manno-octulosonate 8-phosphate. 3-Deoxy-D-manno-octulosonate 8-phosphate + Orthophosphate <=> Phosphoenolpyruvate + D-Arabinose 5-phosphate + H2O (R03254, EC 2.5.1.55). Catalysed by 2-dehydro-3-deoxyphosphooctonate aldolase (KDO 8-P synthase): Zymop_1607.
(3) 3-Deoxy-D-manno-octulosonate 8-phosphate => 3-Deoxy-D-manno-octulosonate. Reaction R03350. No gene is listed for this step.
(4) 3-Deoxy-D-manno-octulosonate => CMP-3-deoxy-D-manno-octulosonate. CTP + 3-Deoxy-D-manno-octulosonate <=> Diphosphate + CMP-3-deoxy-D-manno-octulosonate (R03351, EC 2.7.7.38). Catalysed by 3-deoxy-manno-octulosonate cytidylyltransferase (CMP-KDO synthetase): Zymop_1606.

[Reaction sequence 5 (genes listed for only part of it)]
(1) D-Fructose 6-phosphate <=> D-Mannose 6-phosphate. Reaction R00772. No gene is listed for this step.
(2) D-Mannose 6-phosphate <=> D-Mannose 1-phosphate (R01818, EC 5.4.2.8). Catalysed by phosphomannomutase: Zymop_0856.
(3) D-Mannose 1-phosphate => GDP-mannose. GTP + D-Mannose 1-phosphate <=> Diphosphate + GDP-mannose (R00885, EC 2.7.7.13). Catalysed by mannose-1-phosphate guanylyltransferase: Zymop_0075.
(4) GDP-mannose => GDP-4-dehydro-6-deoxy-D-mannose. Reaction R00888 (Zymop_1691), as in step 1 of reaction sequence 2.
(5) GDP-4-dehydro-6-deoxy-D-mannose => GDP-4-amino-4,6-dideoxy-alpha-D-mannose. Reaction R10460. No gene is listed for this step.

[Reaction sequence 6 (genes listed for only part of it)]
(1) alpha-D-Glucose => alpha-D-Glucose 6-phosphate. ATP + alpha-D-Glucose <=> ADP + alpha-D-Glucose 6-phosphate (R01786, EC 2.7.1.2). Catalysed by glucokinase: Zymop_0830.
(2) alpha-D-Glucose 6-phosphate => D-Glucose 1-phosphate. Reaction R00959. No gene is listed for this step.
(3) D-Glucose 1-phosphate => UDP-glucose. UTP + D-Glucose 1-phosphate <=> Diphosphate + UDP-glucose (R00289, EC 2.7.7.9). Catalysed by UTP--glucose-1-phosphate uridylyltransferase: Zymop_1359.

[Reaction sequence 7 (genes listed for only part of it)]
(1) 1,6-Anhydro-N-acetyl-beta-muramate => N-Acetylmuramic acid 6-phosphate. ATP + 1,6-Anhydro-N-acetyl-beta-muramate + H2O <=> ADP + N-Acetylmuramic acid 6-phosphate (R12755, EC 2.7.1.170). Catalysed by anhydro-N-acetylmuramic acid kinase: Zymop_1472.
(2) N-Acetylmuramic acid 6-phosphate => N-Acetylmuramate. Reaction R11785. No gene is listed for this step.
(3) N-Acetylmuramate => N-Acetylmuramic acid alpha-1-phosphate. Reaction R11024. No gene is listed for this step.
(4) N-Acetylmuramic acid alpha-1-phosphate => UDP-N-acetylmuramate. N-Acetylmuramic acid alpha-1-phosphate + UTP <=> UDP-N-acetylmuramate + Diphosphate (R11025, EC 2.7.7.99). Catalysed by N-acetyl-alpha-D-muramate 1-phosphate uridylyltransferase: Zymop_0189.

[Further reactions]
- alpha-D-Glucose 6-phosphate <=> D-Fructose 6-phosphate (R13199, EC 5.3.1.9). Catalysed by glucose-6-phosphate isomerase: Zymop_0095.
- D-Fructose => D-Fructose 6-phosphate. ATP + D-Fructose <=> ADP + D-Fructose 6-phosphate (R00760, EC 2.7.1.4). Catalysed by fructokinase: Zymop_1398.

Name of this pathway: Biosynthesis of nucleotide sugars - Zymomonas mobilis subsp. pomaceae ATCC 29192
KEGG pathway zmp01250
Class: Pathway map

[Modules complete in this genome]
- UDP-GlcNAc biosynthesis, prokaryotes, Fru-6P => UDP-GlcNAc (M00909)
- UDP-MurNAc biosynthesis, Fru-6P => UDP-MurNAc (M00995)
- UDP-GlcA/GalA biosynthesis, UDP-Glc => UDP-GlcA => UDP-GalA (M00999)
- GDP-D-Rha biosynthesis, GDP-Man => GDP-D-Rha (M01018)
